One subsystem of AGORA2 Escherichia coli DEC7B, a genome-scale metabolic model of Escherichia coli DEC7B, version 2.01: 17 reactions and 18 genes.

reaction | equation | compartment | EC | gene rule | PMID
ATP phosphoribosyltransferase | ATP + 5-Phospho-alpha-D-ribose 1-diphosphate => Diphosphate + 1-(5-Phosphoribosyl)-ATP | cytosol | 2.4.2.17 | 868166.3.2219_1.peg | -
phosphoribosyl-ATP pyrophosphatase | Water + 1-(5-Phosphoribosyl)-ATP => proton + Diphosphate + 1-(5-Phosphoribosyl)-AMP | cytosol | 3.6.1.31 | 868166.3.2226_5_4.peg | -
phosphoribosyl-AMP cyclohydrolase | Water + 1-(5-Phosphoribosyl)-AMP => 1-(5-Phosphoribosyl)-5-[(5-phosphoribosylamino)methylideneamino]imidazole-4-carboxamide | cytosol | 3.5.4.19 | 868166.3.2226_5_4.peg | -
1-(5-phosphoribosyl)-5-[(5-phosphoribosylamino)methylideneamino)imidazole-4-carboxamide isomerase | 1-(5-Phosphoribosyl)-5-[(5-phosphoribosylamino)methylideneamino]imidazole-4-carboxamide <=> 5-[(5-phospho-1-deoxyribulos-1-ylamino)methylideneamino]-1-(5-phosphoribosyl)imidazole-4-carboxamide | cytosol | 5.3.1.16 | 868166.3.2224_6.peg | -
Imidazole-glycerol-3-phosphate synthase | L-glutamine + 5-[(5-phospho-1-deoxyribulos-1-ylamino)methylideneamino]-1-(5-phosphoribosyl)imidazole-4-carboxamide => 5-Amino-1-(5-Phospho-D-ribosyl)imidazole-4-carboxamide + D-erythro-1-(Imidazol-4-yl)glycerol 3-phosphate + L-glutamate + proton | cytosol | 2.4.2.- | 868166.3.2223_7.peg | -
imidazoleglycerol-phosphate dehydratase | D-erythro-1-(Imidazol-4-yl)glycerol 3-phosphate => Water + 3-(Imidazol-4-yl)-2-oxopropyl phosphate | cytosol | 4.2.1.19 | 868166.3.2222_11_8.peg | -
Histidinol-phosphate aminotransferase (EC 2.6.1.9) | 2-Oxoglutarate + L-Histidinol phosphate <=> L-glutamate + 3-(Imidazol-4-yl)-2-oxopropyl phosphate | cytosol | 2.6.1.9 | 868166.3.2221_9.peg | -
histidinol-phosphatase | Water + L-Histidinol phosphate => L-Histidinol + hydrogenphosphate | cytosol | 3.1.3.15 | 868166.3.2222_11_8.peg | -
histidinol dehydrogenase | Water + L-Histidinol + 2 Nicotinamide adenine dinucleotide => 3 proton + L-histidine + 2 Nicotinamide adenine dinucleotide - reduced | cytosol | 1.1.1.23 | 868166.3.2220_15.peg | -
Histidine Decarboxylase | proton + L-histidine => Carbon dioxide + Histamine | cytosol | 4.1.1.22, 4.1.1.28 | WP_001005586.1 or ECDEC7B_RS04180 | -
L-histidinol:NAD+ oxidoreductase | L-Histidinol + Nicotinamide adenine dinucleotide <=> proton + L-Histidinal + Nicotinamide adenine dinucleotide - reduced | cytosol | - | (WP_001424296.1 or ECDEC7B_RS13480) or (WP_001424296.1 or ECDEC7B_RS13480) | -
L-histidinal:NAD+ oxidoreductase | Water + L-Histidinal + Nicotinamide adenine dinucleotide => 2 proton + L-histidine + Nicotinamide adenine dinucleotide - reduced | cytosol | - | (ECDEC7B_RS13480 or WP_001424296.1) or (WP_001424296.1 or ECDEC7B_RS13480) | -
Imidazole Acetaldeyde Dehydrogenase | Water + imidazole-4-acetaldehyde + Nicotinamide adenine dinucleotide => 2 proton + imidazol-4-ylacetate + Nicotinamide adenine dinucleotide - reduced | cytosol | 1.2.1.3 | WP_000183980.1 or WP_001065572.1 or WP_001075720.1 | -
iad[c] amidohydrolase | Water + Indole-3-acetamide => indole-3-acetate + Ammonium | cytosol | 3.5.1.4 | ECDEC7B_RS22535 | -
Imidazolonepropionase | 4-Imidazolone-5-propanoate + Water => N-Formimidoyl-L-glutamate + proton | cytosol | 3.5.2.7 | WP_071782199.1 | -
formimidoylglutamase | N-Formimidoyl-L-glutamate + Water + proton => Formamide + L-glutamate | cytosol | 3.5.3.8 | ECDEC7B_RS03915 | -
N-Formyl-L-aspartate amidohydrolase | Water + N-Formyl-L-aspartate <=> L-aspartate + Formate | cytosol | - | ECDEC7B_RS14880 | -

Subsystem: Histidine metabolism